RNA polymerase - Thermus thermophilus SG0.5JP17-16
KEGG pathway tts03020
Organism: Thermus thermophilus SG0.5JP17-16 (Prokaryotes > Bacteria > Deinococcota > Thermus)
The steps and any description are KEGG's general ones. This genome's genes are matched to them by orthology.
Class: Genetic Information Processing > Transcription

## Genes
  Ththe16_1830: DNA-directed RNA polymerase subunit beta [K03043; EC 2.7.7.6]
  Ththe16_1829: DNA-directed RNA polymerase subunit beta' [K03046; EC 2.7.7.6]
  Ththe16_1682: DNA-directed RNA polymerase subunit alpha [K03040; EC 2.7.7.6]
  Ththe16_1579: DNA-directed RNA polymerase subunit omega [K03060; EC 2.7.7.6]
